Murein Biosynthesis in Clostridium papyrosolvens DSM 2782
Subsystem of EMBL GEMs Clostridium papyrosolvens DSM 2782, a genome-scale metabolic model of Clostridium papyrosolvens DSM 2782. It holds 11 reactions and 4 genes.
The model file names no subsystems; reactions are grouped by the subsystem or pathway that their identifiers have in BiGG, VMH, KEGG or MetaCyc, so a group may be only a fragment of its pathway.

reaction | equation | compartment | EC | gene rule | PMID
Murein D,D-carboxypeptidase (murein5p3p) (periplasm) | H2O + Two linked disacharide pentapeptide and tripeptide murein units (uncrosslinked, middle of chain) → D-Alanine + Two linked disacharide tetrapeptide and tripeptide murein units (uncrosslinked, middle of chain) | periplasm | 3.4.16.4 | WP_004617226.1 or WP_004621101.1 | -
Murein polymerizing transglycosylase | 2 Undecaprenyl-diphospho-N-acetylmuramoyl-(N-acetylglucosamine)-L-ala-D-glu-meso-2,6-diaminopimeloyl-D-ala-D-ala [cytosol] → 2 H+ [cytosol] + 2 Undecaprenyl diphosphate [cytosol] + Two linked disacharide pentapeptide murein units (uncrosslinked, middle of chain) [periplasm] | several | - | WP_004621085.1 | -
Murein crosslinking transpeptidase 1A:(A2pm->D-ala) (periplasm) | Two linked disacharide pentapeptide murein units (uncrosslinked, middle of chain) → D-Alanine + Two disacharide linked murein units, pentapeptide crosslinked tetrapeptide (A2pm->D-ala) (middle of chain) | periplasm | - | WP_004618747.1 | -
Murein D,D-carboxypeptidase (murein5px4p) (periplasm) | H2O + Two disacharide linked murein units, pentapeptide crosslinked tetrapeptide (A2pm->D-ala) (middle of chain) → D-Alanine + Two disacharide linked murein units, tetrapeptide corsslinked tetrapeptide (A2pm->D-ala) (middle of chain) | periplasm | 3.4.16.4 | WP_004617226.1 or WP_004621101.1 | -
Murein crosslinking transpeptidase 1B:(A2pm->A2pm) (periplasm) | Two linked disacharide pentapeptide murein units (uncrosslinked, middle of chain) → D-Alanyl-D-alanine + Two disacharide linked murein units, pentapeptide corsslinked tripeptide (A2pm->A2pm) (middle of chain) | periplasm | - | WP_004618747.1 | -
Murein L,D-carboxypeptidase (murein5px3p) (periplasm) | H2O + Two disacharide linked murein units, pentapeptide corsslinked tripeptide (A2pm->A2pm) (middle of chain) → D-Alanyl-D-alanine + Two disacharide linked murein units, tripeptide crosslinked tripeptide (A2pm->A2pm) (middle of chain) | periplasm | 3.4.17.13 | - | -
Murein D,D-carboxypeptidase (murein5p5p) (periplasm) | H2O + Two linked disacharide pentapeptide murein units (uncrosslinked, middle of chain) → D-Alanine + Two linked disacharide pentapeptide and tetrapeptide murein units (uncrosslinked, middle of chain) | periplasm | 3.4.16.4 | WP_004617226.1 or WP_004621101.1 | -
Murein D,D-carboxypeptidase (murein5p4p) (periplasm) | H2O + Two linked disacharide pentapeptide and tetrapeptide murein units (uncrosslinked, middle of chain) → D-Alanine + Two linked disacharide tetrapeptide murein units (uncrosslinked, middle of chain) | periplasm | 3.4.16.4 | WP_004617226.1 or WP_004621101.1 | -
Murein polymerizing transglycosylase 2 (three linked units) | Undecaprenyl-diphospho-N-acetylmuramoyl-(N-acetylglucosamine)-L-ala-D-glu-meso-2,6-diaminopimeloyl-D-ala-D-ala [cytosol] + Two linked disacharide pentapeptide murein units (uncrosslinked, middle of chain) [periplasm] → H+ [cytosol] + Undecaprenyl diphosphate [cytosol] + Three linked disacharide pentapeptide murein units (uncrosslinked, middle of chain) [periplasm] | several | - | - | -
Murein crosslinking transpeptidase 1A:(A2pm->D-ala) (periplasm) | Three linked disacharide pentapeptide murein units (uncrosslinked, middle of chain) → 2 D-Alanine + Three disacharide linked murein units (pentapeptide crosslinked tetrapeptide (A2pm->D-ala) tetrapeptide corsslinked tetrapeptide (A2pm->D-ala)) (middle of chain) | periplasm | - | WP_004618747.1 | -
Murein D,D-carboxypeptidase (murein5px4px4p) (periplasm) | H2O + Three disacharide linked murein units (pentapeptide crosslinked tetrapeptide (A2pm->D-ala) tetrapeptide corsslinked tetrapeptide (A2pm->D-ala)) (middle of chain) → D-Alanine + Three disacharide linked murein units (tetrapeptide crosslinked tetrapeptide (A2pm->D-ala) & tetrapeptide corsslinked tetrapeptide (A2pm->D-ala)) (middle of chain) | periplasm | 3.4.16.4 | WP_004617226.1 or WP_004621101.1 | -

Genes: WP_004618747.1, WP_004617226.1, WP_004621101.1, WP_004621085.1